One subsystem of KBase model GCF_000493735.1, a genome-scale metabolic model of Carnobacterium inhibens subsp. gilichinskyi: 7 reactions and 22 genes.
The model file names no subsystems; reactions are grouped by the subsystem or pathway that their identifiers have in BiGG, VMH, KEGG or MetaCyc, so a group may be only a fragment of its pathway.

1. nitrite transport in via proton symport, reversible
   H+ [extracellular space] + Nitrite [extracellular space] ⇌ H+ [cytosol] + Nitrite [cytosol]
   Genes: Q783_RS02415

2. Cadmium-translocating P-type ATPase, EC 3.6.3.3, 3.6.3.46, 3.A.3.-.-
   H2O [cytosol] + ATP [cytosol] + Cd2+ [cytosol] → ADP [cytosol] + Phosphate [cytosol] + H+ [cytosol] + Cd2+ [extracellular space]
   Genes: Q783_RS11345 and Q783_RS08570 and Q783_RS11650 and Q783_RS10230 and Q783_RS09300 and Q783_RS11290 and Q783_RS00425 and Q783_RS11665

3. phosphate-transporting ATPase, EC 3.6.3.27, 3.A.1.7.-, 7.3.2.1
   H2O [cytosol] + ATP [cytosol] + Phosphate [extracellular space] ⇌ ADP [cytosol] + 2 Phosphate [cytosol] + H+ [cytosol]
   Genes: Q783_RS01410 and Q783_RS01375 and Q783_RS01400 and Q783_RS01405 and Q783_RS01370 and Q783_RS01380 and Q783_RS01365 and Q783_RS01390 and Q783_RS01395

4. zinc transport via ABC system, EC 3.A.1.15.-, 7.2.2.s
   H2O [cytosol] + ATP [cytosol] + Zn2+ [extracellular space] → ADP [cytosol] + Phosphate [cytosol] + Zn2+ [cytosol] + H+ [cytosol]
   Genes: Q783_RS00520 and Q783_RS00515 and Q783_RS00510 and Q783_RS00765

5. ATP phosphohydrolase (ferric-ion-transporting), EC 3.6.3.30, 7.2.2.e
   H2O [cytosol] + ATP [cytosol] + fe3 [extracellular space] → ADP [cytosol] + Phosphate [cytosol] + H+ [cytosol] + fe3 [cytosol]

6. Mercury (Hg+2) ABC transporter
   H2O [cytosol] + ATP [cytosol] + Hg2+ [cytosol] → ADP [cytosol] + Phosphate [cytosol] + H+ [cytosol] + Hg2+ [extracellular space]
   Genes: Q783_RS11345 and Q783_RS08570 and Q783_RS11650 and Q783_RS10230 and Q783_RS09300 and Q783_RS11290 and Q783_RS00425 and Q783_RS11665

7. Hydrogen sulfide oxidation
   Sulfate + H+ → 2 O2 + H2S  (cytosol)

Genes: Q783_RS02415, Q783_RS11345, Q783_RS08570, Q783_RS11650, Q783_RS10230, Q783_RS09300, Q783_RS11290, Q783_RS00425, Q783_RS11665, Q783_RS01410, Q783_RS01375, Q783_RS01400, Q783_RS01405, Q783_RS01370, Q783_RS01380, Q783_RS01365, Q783_RS01390, Q783_RS01395, Q783_RS00520, Q783_RS00515, Q783_RS00510, Q783_RS00765

Subsystem: Inorganic Ion Transport and Metabolism